Glycogen and Sucrose Metabolism in an organism or community that the file does not name
Subsystem of iDT1294 (zoey-rw/soil_microbe_GEMs), a genome-scale metabolic model of an organism or community that the file does not name. It holds 5 reactions and 6 genes.

- D-Fructose 6-phosphate + UDPglucose → UDP + H+ + Sucrose 6-phosphate in the unknown. Sucrose phosphate synthase (EC 2.4.1.14), encoded by RPE_RS00180.
- Amylose + ADPglucose → ADP + H+ + 1,4-alpha-D-glucan in the unknown. Glycogen synthase (linear extension of glycogen polymer), encoded by RPE_RS04025.
- Phosphate + 1,4-alpha-D-glucan → D-Glucose 1-phosphate + Amylose in the unknown. Glycogen phosphorylase, encoded by RPE_RS24110.
- ADPglucose + 1,4-alpha-D-glucan → ADP + H+ + Glycogen C6H10O5 in the unknown. Glycogen branching enzyme, encoded by RPE_RS06400 or RPE_RS18575.
- H2O + Glycogen C6H10O5 → D-Glucose + 1,4-alpha-D-glucan in the unknown. Glycogen debranching enzyme, encoded by RPE_RS06400 or RPE_RS06430.

Genes: RPE_RS04025, RPE_RS24110, RPE_RS06400, RPE_RS18575, RPE_RS06430, RPE_RS00180